One subsystem of AGORA2 Salmonella enterica subsp enterica serovar Agona str 34 H 09, a genome-scale metabolic model of Salmonella enterica subsp enterica serovar Agona str 34 H 09, version 2.01: 5 reactions and 4 genes.

reaction | equation | compartment | EC | gene rule | PMID
GD1b synthase | CMP-N-acetyl-beta-neuraminate(2-) + ganglioside GM1 <-> CMP + GD1b + proton | cytosol | - | SA34_RS08885 or WP_000348074.1 | -
GD2 synthase | N-Acetyl-D-galactosaminyl-1,4-beta-N-acetylneuraminyl-2,3-alpha-D- galactosyl-1,4-beta-D-glucosylceramide + CMP-N-acetyl-beta-neuraminate(2-) <-> CMP + GD2 + proton | cytosol | - | WP_000348074.1 or SA34_RS08885 | -
GQ1 synthase | CMP-N-acetyl-beta-neuraminate(2-) + GT1a <-> CMP + GQ1 + proton | cytosol | - | WP_000348074.1 or SA34_RS08885 | -
GT1b synthase | CMP-N-acetyl-beta-neuraminate(2-) + N-acetylneuraminosyl-D-galactosyl-N-acetyl-D-galactosaminyl-(N-acetylneuraminosyl)-D-galactosyl-D-glucosylceramide dianion <-> CMP + GT1b + proton | cytosol | - | SA34_RS08885 or WP_000348074.1 | -
Sialidase, Cytosol (Neu2) | GT1b + Water -> N-acetylneuraminate + GD1b | cytosol | - | WP_000871527.1 or SA34_RS13975 | -

Genes: SA34_RS08885, WP_000348074.1, WP_000871527.1, SA34_RS13975

Subsystem: O-glycan degradation